Cardiolipin Biosynthesis CL(18:2(9Z,12Z)/22:5(4Z,7Z,10Z,13Z,16Z)/16:1(9Z)/18:0) (SMP0218526)

Organism: Homo sapiens
Category: Metabolite Pathway / Metabolic

Summary
Cardiolipin (CL) is an important component of the inner mitochondrial membrane where it constitutes about 20% of the total lipid composition. It is essential for the optimal function of numerous enzymes that are involved in mitochondrial energy metabolism (Wikipedia). Cardiolipin biosynthesis occurs mainly in the mitochondria, but there also exists an alternative synthesis route for CDP-diacylglycerol that takes place in the endoplasmic reticulum. This second route may supplement this pathway. All membrane-localized enzymes are coloured dark green in the image. First, dihydroxyacetone phosphate (or glycerone phosphate) from glycolysis is used by the cytosolic enzyme glycerol-3-phosphate dehydrogenase [NAD(+)] to synthesize sn-glycerol 3-phosphate. Second, the mitochondrial outer membrane enzyme glycerol-3-phosphate acyltransferase esterifies an acyl-group to the sn-1 position of sn-glycerol 3-phosphate to form 1-acyl-sn-glycerol 3-phosphate (lysophosphatidic acid or LPA). Third, the enzyme 1-acyl-sn-glycerol-3-phosphate acyltransferase converts LPA into phosphatidic acid (PA or 1,2-diacyl-sn-glycerol 3-phosphate) by esterifying an acyl-group to the sn-2 position of the glycerol backbone. PA is then transferred to the inner mitochondrial membrane to continue cardiolipin synthesis. Fourth, magnesium-dependent phosphatidate cytidylyltransferase catalyzes the conversion of PA into CDP-diacylglycerol. Fifth, CDP-diacylglycerol--glycerol-3-phosphate 3-phosphatidyltransferase synthesizes phosphatidylglycerophosphate (PGP). Sixth, phosphatidylglycerophosphatase and protein-tyrosine phosphatase dephosphorylates PGP to form phosphatidylglycerol (PG). Last, cardiolipin synthase catalyzes the synthesis of cardiolipin by transferring a phosphatidyl group from a second CDP-diacylglycerol to PG. It requires a divalent metal cation cofactor.

References
PMID 16678169, PMID 21173190, PMID 22409430, PMID 18238778, PMID 16460752, PMID 24549054, PMID 7772607, PMID 14702039, PMID 17974005